One subsystem of B_crossotus (behzadk/ParaGEM), a genome-scale metabolic model of an organism or community that the file does not name: 49 reactions and 35 genes.
The model file names no subsystems; reactions are grouped by the subsystem or pathway that their identifiers have in BiGG, VMH, KEGG or MetaCyc, so a group may be only a fragment of its pathway.

1. Arabinose-5-phosphate isomerase, EC 5.3.1.13
   D-Ribulose 5-phosphate <-> D-Arabinose 5-phosphate  (cytosol)

2. N-acetyl-D-mannosamine kinase, EC 2.7.1.60
   N-Acetyl-D-mannosamine + ATP -> N-Acetyl-D-mannosamine 6-phosphate + ADP + H+  (cytosol)
   Genes: EFF67438_1

3. N-acetylmannosamine 6-phosphate epimerase, EC 5.1.3.9
   N-Acetyl-D-mannosamine 6-phosphate <-> N-Acetyl-D-glucosamine 6-phosphate  (cytosol)

4. L-fucose isomerase, EC 5.3.1.3
   D Arabinose <-> D-Ribulose  (cytosol)
   Genes: EFF68198_1

5. Butyraldehyde:ferredoxin oxidoreductase
   Butanal + H2O + Ferredoxin (oxidized form 4:2) <-> Butyrate (n-C4:0) + 3 H+ + Ferredoxin (reduced form 4:2)  (cytosol)

6. Pyruvate synthase
   2-Oxobutanoate + Coenzyme A + Ferredoxin (oxidized form 4:2) <-> CO2 + H+ + Propanoyl-CoA + Ferredoxin (reduced form 4:2)  (cytosol)

7. 3-methyl-2-oxobutanoate dehydrogenase (ferredoxin)
   3-Methyl-2-oxobutanoate + Coenzyme A + Ferredoxin (oxidized form 4:2) <-> CO2 + H+ + Isobutyryl-CoA + Ferredoxin (reduced form 4:2)  (cytosol)

8. 3-methyl-2-oxopentanoate dehydrogenase (ferredoxin)
   (S)-3-Methyl-2-oxopentanoate + Coenzyme A + Ferredoxin (oxidized form 4:2) <-> CO2 + H+ + 2-Methylbutanoyl-CoA + Ferredoxin (reduced form 4:2)  (cytosol)

9. 2-methylcitrate synthase, EC 2.3.3.5
   H2O + Oxaloacetate + Propanoyl-CoA -> 2-Methylcitrate + Coenzyme A + H+  (cytosol)
   Genes: EFF67474_1

10. Phosphate acetyltransferase, EC 2.3.1.8
   Phosphate + Propanoyl-CoA -> Coenzyme A + Propanoyl phosphate  (cytosol)
   Genes: EFF69551_1

11. Propionate kinase, EC 2.7.2.15
   ADP + Propanoyl phosphate <-> ATP + Propionate (n-C3:0)  (cytosol)
   Genes: EFF69550_1

12. Acetate-CoA ligase (ADP-forming), EC 6.2.1.13
   ATP + Coenzyme A + Propionate (n-C3:0) -> ADP + Phosphate + Propanoyl-CoA  (cytosol)

13. 3,5-cyclic-nucleotide phosphodiesterase
   H2O + Cyclic diguanosine monophosphate -> H+ + 5-Phosphoguanylyl(3->5)guanosine  (cytosol)
   Genes: EFF67750_1 or EFF67751_1 or EFF67893_1 or EFF68259_1 or EFF68725_1 or EFF69106_1 or EFF69292_1

14. Fructose-1-phosphate kinase, EC 2.7.1.56
   ATP + D-Fructose 1-phosphate -> ADP + D-Fructose 1,6-bisphosphate + H+  (cytosol)
   Genes: EFF69803_1

15. A-galactosidase (melibiose), EC 3.2.1.22
   H2O + Melibiose -> D-Galactose + D-Glucose  (cytosol)
   Genes: EFF67705_1

16. Galactokinase, EC 2.7.1.6
   ATP + D-Galactose <-> ADP + Alpha-D-Galactose 1-phosphate + H+  (cytosol)
   Genes: EFF67734_1

17. UDPglucose--hexose-1-phosphate uridylyltransferase, EC 2.7.7.12
   Alpha-D-Galactose 1-phosphate + UDPglucose <-> D-Glucose 1-phosphate + UDPgalactose  (cytosol)

18. Maltodextrin phosphorylase (maltopentaose), EC 2.4.1.1
   Maltopentaose + Phosphate <-> D-Glucose 1-phosphate + Maltotetraose  (cytosol)
   Genes: EFF69718_1

19. Maltodextrin phosphorylase (maltohexaose), EC 2.4.1.1
   Maltohexaose + Phosphate <-> D-Glucose 1-phosphate + Maltopentaose  (cytosol)
   Genes: EFF69718_1

20. Maltodextrin phosphorylase (maltoheptaose), EC 2.4.1.1
   Maltoheptaose + Phosphate <-> D-Glucose 1-phosphate + Maltohexaose  (cytosol)
   Genes: EFF69718_1

21. Phosphoglucomutase, EC 5.4.2.5
   D-Glucose 1-phosphate <-> D-Glucose 6-phosphate  (cytosol)
   Genes: EFF68242_1

22. Amylomaltase (maltohexaose), EC 2.4.1.25
   Maltose + Maltohexaose -> D-Glucose + Maltoheptaose  (cytosol)
   Genes: EFF69326_1

23. Maltodextrin glucosidase (maltoheptaose), EC 3.2.1.20
   H2O + Maltoheptaose -> D-Glucose + Maltohexaose  (cytosol)
   Genes: EFF67705_1 or EFF68983_1

24. Maltodextrin glucosidase (maltohexaose), EC 3.2.1.20
   H2O + Maltohexaose -> D-Glucose + Maltopentaose  (cytosol)
   Genes: EFF67705_1 or EFF68983_1

25. Amylomaltase (maltopentaose), EC 2.4.1.25
   Maltose + Maltopentaose -> D-Glucose + Maltohexaose  (cytosol)
   Genes: EFF69326_1

26. Maltodextrin glucosidase (maltopentaose), EC 3.2.1.74
   H2O + Maltopentaose -> D-Glucose + Maltotetraose  (cytosol)
   Genes: EFF67705_1 or EFF68983_1

27. Amylomaltase (maltotetraose), EC 2.4.1.25
   Maltose + Maltotetraose -> D-Glucose + Maltopentaose  (cytosol)
   Genes: EFF69326_1

28. Maltodextrin glucosidase (maltotetraose)
   H2O + Maltotetraose -> D-Glucose + Maltotriose  (cytosol)
   Genes: EFF67705_1 or EFF68983_1

29. Amylomaltase (maltotriose), EC 2.4.1.25
   Maltose + Maltotriose -> D-Glucose + Maltotetraose  (cytosol)
   Genes: EFF69326_1

30. Maltodextrin glucosidase (maltotriose), EC 3.2.1.20
   H2O + Maltotriose -> D-Glucose + Maltose  (cytosol)
   Genes: EFF67705_1 or EFF68983_1

31. UDPglucose 4-epimerase, EC 5.1.3.2
   UDPglucose <-> UDPgalactose  (cytosol)
   Genes: EFF67533_1 or EFF69340_1 or EFF69492_1

32. Galactitol-1-phosphate dehydrogenase, EC 1.1.1.251, 1.1.1.
   Galactitol 1-phosphate + Nicotinamide adenine dinucleotide <-> H+ + Nicotinamide adenine dinucleotide - reduced + D-Tagatose 6-phosphate  (cytosol)

33. Phosphofructokinase, EC 2.7.1.56
   ATP + D-Tagatose 6-phosphate -> ADP + H+ + D-Tagatose 1,6-biphosphate  (cytosol)
   Genes: EFF67431_1 or EFF69755_1

34. Tagatose-bisphosphate aldolase, EC 4.1.2.40
   D-Tagatose 1,6-biphosphate <-> Dihydroxyacetone phosphate + Glyceraldehyde 3-phosphate  (cytosol)

35. Glycerol-3-phosphate dehydrogenase (NADP), EC 1.1.1.94
   Glycerol 3-phosphate + Nicotinamide adenine dinucleotide phosphate <-> Dihydroxyacetone phosphate + H+ + Nicotinamide adenine dinucleotide phosphate - reduced  (cytosol)
   Genes: EFF68219_1

36. Glycerol dehydrogenase, EC 1.1.1.6
   Glycerol + Nicotinamide adenine dinucleotide -> Dihydroxyacetone + H+ + Nicotinamide adenine dinucleotide - reduced  (cytosol)
   Genes: EFF69710_1

37. Glycolate oxidase
   Glycolate + Menaquinone 8 -> Glyoxylate + Menaquinol 8  (cytosol)

38. Glycerol kinase, EC 2.7.1.30
   ATP + Glycerol -> ADP + Glycerol 3-phosphate + H+  (cytosol)
   Genes: EFF68442_1

39. Hydroxypyruvate reductase (NADH), EC 1.1.1.81
   H+ + Hydroxypyruvate + Nicotinamide adenine dinucleotide - reduced -> (R)-Glycerate + Nicotinamide adenine dinucleotide  (cytosol)
   Genes: EFF69393_1

40. Ketoinositol reductase
   Myo-Inositol + Nicotinamide adenine dinucleotide phosphate <-> H+ + Nicotinamide adenine dinucleotide phosphate - reduced + 2-Inosose  (cytosol)
   Genes: EFF67871_1

41. B-galactosidase, EC 3.2.1.23
   H2O + Lactose -> D-Galactose + D-Glucose  (cytosol)
   Genes: EFF67736_1

42. Methylisocitrate lyase, EC 4.1.3.30
   Methylisocitrate <-> Pyruvate + Succinate  (cytosol)

43. Methylmalonyl-CoA decarboxylase, EC 4.1.1.9
   H+ + (S)-Methylmalonyl-CoA -> CO2 + Propanoyl-CoA  (cytosol)

44. 2-Oxobutanoate formate lyase, EC 2.3.1.54
   2-Oxobutanoate + Coenzyme A -> Formate + Propanoyl-CoA  (cytosol)
   Genes: EFF68419_1 or (EFF68418_1 and EFF68419_1)

45. Phosphomannomutase, EC 5.4.2.8
   D-Mannose 1-phosphate <-> D-Mannose 6-phosphate  (cytosol)
   Genes: EFF67813_1

46. Phosphopentomutase, EC 5.4.2, 5.4.2.2, 5.4.2.7
   Alpha-D-Ribose 1-phosphate <-> Alpha-D-Ribose 5-phosphate  (cytosol)
   Genes: EFF69592_1

47. Phosphopentomutase 2 (deoxyribose), EC 5.4.2.7
   2-Deoxy-D-ribose 1-phosphate <-> 2-Deoxy-D-ribose 5-phosphate  (cytosol)
   Genes: EFF69592_1

48. Deoxyribose-phosphate aldolase, EC 4.1.2.4
   2-Deoxy-D-ribose 5-phosphate -> Acetaldehyde + Glyceraldehyde 3-phosphate  (cytosol)
   Genes: EFF69077_1

49. Ribokinase, EC 2.7.1.15
   ATP + D-Ribose -> ADP + H+ + Alpha-D-Ribose 5-phosphate  (cytosol)

Genes: EFF69326_1, EFF67438_1, EFF68198_1, EFF67750_1, EFF67751_1, EFF67893_1, EFF68259_1, EFF68725_1, EFF69106_1, EFF69292_1, EFF69077_1, EFF69803_1, EFF68219_1, EFF67734_1, EFF67705_1, EFF69710_1, EFF68442_1, EFF69393_1, EFF67871_1, EFF67736_1, EFF67474_1, EFF68983_1, EFF69718_1, EFF68419_1, EFF68418_1, EFF67431_1, EFF69755_1, EFF68242_1, EFF67813_1, EFF69550_1, EFF69592_1, EFF69551_1, EFF67533_1, EFF69340_1, EFF69492_1

Subsystem: Alternate Carbon Metabolism